SRR9205966.asm1 (Gibbons-Lab/2021_microbiome_course_data): Cell Envelope Biosynthesis
Organism: an organism or community that the file does not name
46 reactions and 28 genes.
The model file names no subsystems; reactions are grouped by the subsystem or pathway that their identifiers have in BiGG, VMH, KEGG or MetaCyc, so a group may be only a fragment of its pathway.

1. 3-hydroxyacyl-[acyl-carrier-protein] dehydratase (n-C8:0), EC 2.3.1.-, 2.3.1.85, 2.3.1.86, 4.2.1.58, 4.2.1.59, 4.2.1.61
   (R)-3-Hydroxyoctanoyl-[acyl-carrier protein] -> H2O + Trans-Oct-2-enoyl-[acyl-carrier protein]  (cytosol)
   Genes: k141_51_10

2. Enoyl-[acyl-carrier-protein] reductase (NADH) (n-C8:0), EC 2.3.1.-
   H+ + Nicotinamide adenine dinucleotide - reduced + Trans-Oct-2-enoyl-[acyl-carrier protein] -> Nicotinamide adenine dinucleotide + Octanoyl-ACP (n-C8:0ACP)  (cytosol)
   Genes: k141_27_20

3. Fatty-acyl-ACP hydrolase, EC 3.1.2.21
   H2O + Octanoyl-ACP (n-C8:0ACP) -> Acyl carrier protein + H+ + Octanoate (n-C8:0)  (cytosol)

4. Acyl-[acyl-carrier-protein] synthetase  (n-C14:1), EC 6.2.1.20
   Acyl carrier protein + ATP + Tetradecenoate (n-C14:1) -> AMP + Diphosphate + Cis-tetradec-7-enoyl-[acyl-carrier protein] (n-C14:1)  (cytosol)
   Genes: k141_35_21 or k141_61_32

5. Acyl-[acyl-carrier-protein] synthetase  (n-C16:1)
   Acyl carrier protein + ATP + Hexadecenoate (n-C16:1) -> AMP + Cis-hexadec-9-enoyl-[acyl-carrier protein] (n-C16:1) + Diphosphate  (cytosol)
   Genes: k141_35_21 or k141_61_32

6. Acyl-[acyl-carrier-protein] synthetase  (n-C12:0), EC 6.2.1.
   Acyl carrier protein + ATP + Dodecanoate (n-C12:0) -> AMP + Dodecanoyl-ACP (n-C12:0ACP) + Diphosphate  (cytosol)
   Genes: k141_35_21 or k141_61_32

7. Acyl-[acyl-carrier-protein] synthetase  (n-C8:0), EC 6.2.1.
   Acyl carrier protein + ATP + Octanoate (n-C8:0) -> AMP + Octanoyl-ACP (n-C8:0ACP) + Diphosphate  (cytosol)
   Genes: k141_35_21 or k141_61_32

8. D-alanine-D-alanine ligase (reversible), EC 6.3.2.4
   2 D-Alanine + ATP <-> ADP + D-Alanyl-D-alanine + H+ + Phosphate  (cytosol)
   Genes: k141_42_101 or k141_75_61

9. UDP-N-acetylmuramoyl-L-alanyl-D-glutamyl-meso-2,6-diaminopimeloyl-D-alanyl-D-alanine synthetase, EC 6.3.2.10
   D-Alanyl-D-alanine + ATP + UDP-N-acetylmuramoyl-L-alanyl-D-gamma-glutamyl-meso-2,6-diaminopimelate -> ADP + H+ + Phosphate + UDP-N-acetylmuramoyl-L-alanyl-D-glutamyl-meso-2,6-diaminopimeloyl-D-alanyl-D-alanine  (cytosol)
   Genes: k141_36_14

10. Phospho-N-acetylmuramoyl-pentapeptide-transferase (meso-2,6-diaminopimelate), EC 2.7.8.13
   Undecaprenyl phosphate + UDP-N-acetylmuramoyl-L-alanyl-D-glutamyl-meso-2,6-diaminopimeloyl-D-alanyl-D-alanine -> Undecaprenyl-diphospho-N-acetylmuramoyl-L-alanyl-D-glutamyl-meso-2,6-diaminopimeloyl-D-alanyl-D-alanine + UMP  (cytosol)
   Genes: k141_43_131

11. UDP-N-acetylglucosamine-N-acetylmuramyl-(pentapeptide)pyrophosphoryl-undecaprenol N-acetylglucosamine transferase, EC 2.4.1.227
   UDP-N-acetyl-D-glucosamine + Undecaprenyl-diphospho-N-acetylmuramoyl-L-alanyl-D-glutamyl-meso-2,6-diaminopimeloyl-D-alanyl-D-alanine -> H+ + Undecaprenyl-diphospho-N-acetylmuramoyl-(N-acetylglucosamine)-L-ala-D-glu-meso-2,6-diaminopimeloyl-D-ala-D-ala + UDP  (cytosol)
   Genes: k141_42_41

12. Fatty-acid-CoA ligase (decanoate transport via vectoral Co-A coupling)
   ATP [cytosol] + Coenzyme A [cytosol] + Decanoate (n-C10:0) [periplasm] + H+ [periplasm] -> AMP [cytosol] + Decanoyl-CoA (n-C10:0CoA) [cytosol] + H+ [cytosol] + Diphosphate [cytosol]
   Genes: k141_14_33 or k141_1_140 or k141_61_32 or k141_73_73

13. Fatty-acid-CoA thioesterase (decanoate), EC 3.1.2.2
   Decanoyl-CoA (n-C10:0CoA) + H2O -> Coenzyme A + Decanoate (n-C10:0) + H+  (cytosol)

14. Fatty-acid-CoA ligase (dodecanoate transport via vectoral Co-A coupling)
   ATP [cytosol] + Coenzyme A [cytosol] + Dodecanoate (n-C12:0) [periplasm] + H+ [periplasm] -> AMP [cytosol] + Dodecanoyl-CoA (n-C12:0CoA) [cytosol] + H+ [cytosol] + Diphosphate [cytosol]
   Genes: k141_14_33 or k141_1_140 or k141_61_32 or k141_73_73

15. Fatty-acid-CoA thioesterase (dodecanoate), EC 3.1.2.2
   Dodecanoyl-CoA (n-C12:0CoA) + H2O -> Coenzyme A + Dodecanoate (n-C12:0) + H+  (cytosol)

16. Fatty-acid-CoA ligase (tetradecanoate transport via vectoral Co-A coupling)
   ATP [cytosol] + Coenzyme A [cytosol] + H+ [periplasm] + Tetradecanoate (n-C14:0) [periplasm] -> AMP [cytosol] + H+ [cytosol] + Diphosphate [cytosol] + Tetradecanoyl-CoA (n-C14:0CoA) [cytosol]
   Genes: k141_14_33 or k141_1_140 or k141_61_32 or k141_73_73

17. Fatty-acid-CoA thioesterase (tetradecanoate), EC 3.1.2.2
   H2O + Tetradecanoyl-CoA (n-C14:0CoA) -> Coenzyme A + H+ + Tetradecanoate (n-C14:0)  (cytosol)

18. Fatty-acid-CoA ligase (tetradecenoate transport via vectoral Co-A coupling)
   ATP [cytosol] + Coenzyme A [cytosol] + H+ [periplasm] + Tetradecenoate (n-C14:1) [periplasm] -> AMP [cytosol] + H+ [cytosol] + Diphosphate [cytosol] + Tetradecenoyl-CoA (n-C14:1CoA) [cytosol]
   Genes: k141_14_33 or k141_1_140 or k141_61_32 or k141_73_73

19. Fatty-acid-CoA thioesterase (tetradecenoate)
   H2O + Tetradecenoyl-CoA (n-C14:1CoA) -> Coenzyme A + H+ + Tetradecenoate (n-C14:1)  (cytosol)

20. Fatty-acid-CoA ligase (hexadecanoate transport via vectoral Co-A coupling)
   ATP [cytosol] + Coenzyme A [cytosol] + H+ [periplasm] + Hexadecanoate (n-C16:0) [periplasm] -> AMP [cytosol] + H+ [cytosol] + Palmitoyl-CoA (n-C16:0CoA) [cytosol] + Diphosphate [cytosol]
   Genes: k141_14_33 or k141_1_140 or k141_61_32 or k141_73_73

21. Fatty-acid-CoA thioesterase (hexadecanoate), EC 3.1.2.2, 3.1.2.22
   H2O + Palmitoyl-CoA (n-C16:0CoA) -> Coenzyme A + H+ + Hexadecanoate (n-C16:0)  (cytosol)

22. Fatty-acid-CoA ligase (hexadecenoate transport via vectoral Co-A coupling)
   ATP [cytosol] + Coenzyme A [cytosol] + H+ [periplasm] + Hexadecenoate (n-C16:1) [periplasm] -> AMP [cytosol] + H+ [cytosol] + Hexadecenoyl-CoA (n-C16:1CoA) [cytosol] + Diphosphate [cytosol]
   Genes: k141_14_33 or k141_1_140 or k141_61_32 or k141_73_73

23. Fatty-acid-CoA thioesterase (hexadecenoate)
   H2O + Hexadecenoyl-CoA (n-C16:1CoA) -> Coenzyme A + H+ + Hexadecenoate (n-C16:1)  (cytosol)

24. Fatty-acid-CoA ligase (octadecanoate transport via vectoral Co-A coupling)
   ATP [cytosol] + Coenzyme A [cytosol] + H+ [periplasm] + Octadecanoate (n-C18:0) [periplasm] -> AMP [cytosol] + H+ [cytosol] + Diphosphate [cytosol] + Stearoyl-CoA (n-C18:0CoA) [cytosol]
   Genes: k141_14_33 or k141_1_140 or k141_61_32 or k141_73_73

25. Fatty-acid-CoA thioesterase (octadecanoate), EC 3.1.2.2
   H2O + Stearoyl-CoA (n-C18:0CoA) -> Coenzyme A + H+ + Octadecanoate (n-C18:0)  (cytosol)

26. Fatty-acid-CoA ligase (octadecenoate transport via vectoral Co-A coupling)
   ATP [cytosol] + Coenzyme A [cytosol] + H+ [periplasm] + Octadecenoate (n-C18:1) [periplasm] -> AMP [cytosol] + H+ [cytosol] + Octadecenoyl-CoA (n-C18:1CoA) [cytosol] + Diphosphate [cytosol]
   Genes: k141_14_33 or k141_1_140 or k141_61_32 or k141_73_73

27. Fatty-acid-CoA thioesterase (octadecenoate)
   H2O + Octadecenoyl-CoA (n-C18:1CoA) -> Coenzyme A + H+ + Octadecenoate (n-C18:1)  (cytosol)

28. Fatty-acid-CoA ligase (hexanoate transport via vectoral Co-A coupling)
   ATP [cytosol] + Coenzyme A [cytosol] + H+ [periplasm] + Hexanoate (n-C6:0) [periplasm] -> AMP [cytosol] + H+ [cytosol] + Hexanoyl-CoA (n-C6:0CoA) [cytosol] + Diphosphate [cytosol]
   Genes: k141_14_33 or k141_1_140 or k141_61_32 or k141_73_73

29. Fatty-acid-CoA thioesterase (hexanoate)
   H2O + Hexanoyl-CoA (n-C6:0CoA) -> Coenzyme A + H+ + Hexanoate (n-C6:0)  (cytosol)

30. Fatty-acid-CoA ligase (octanoate transport via vectoral Co-A coupling)
   ATP [cytosol] + Coenzyme A [cytosol] + H+ [periplasm] + Octanoate (n-C8:0) [periplasm] -> AMP [cytosol] + H+ [cytosol] + Octanoyl-CoA (n-C8:0CoA) [cytosol] + Diphosphate [cytosol]
   Genes: k141_14_33 or k141_1_140 or k141_61_32 or k141_73_73

31. Fatty-acid-CoA thioesterase (octanoate)
   H2O + Octanoyl-CoA (n-C8:0CoA) -> Coenzyme A + H+ + Octanoate (n-C8:0)  (cytosol)

32. Glucosamine-1-phosphate N-acetyltransferase, EC 2.3.1.157, 2.3.1.4
   Acetyl-CoA + D-Glucosamine 1-phosphate -> N-Acetyl-D-glucosamine 1-phosphate + Coenzyme A + H+  (cytosol)
   Genes: k141_49_7

33. UDP-N-acetylglucosamine diphosphorylase, EC 2.7.7.23
   N-Acetyl-D-glucosamine 1-phosphate + H+ + UTP -> Diphosphate + UDP-N-acetyl-D-glucosamine  (cytosol)
   Genes: k141_49_7

34. UDP-N-acetylglucosamine 1-carboxyvinyltransferase, EC 2.5.1.7
   Phosphoenolpyruvate + UDP-N-acetyl-D-glucosamine -> Phosphate + UDP-N-acetyl-3-O-(1-carboxyvinyl)-D-glucosamine  (cytosol)
   Genes: k141_57_99

35. UDP-N-acetylenolpyruvoylglucosamine reductase, EC 1.3.1.98
   H+ + Nicotinamide adenine dinucleotide phosphate - reduced + UDP-N-acetyl-3-O-(1-carboxyvinyl)-D-glucosamine -> Nicotinamide adenine dinucleotide phosphate + UDP-N-acetylmuramate  (cytosol)
   Genes: k141_69_58

36. UDP-N-acetylmuramoyl-L-alanine synthetase, EC 6.3.2.8
   L-Alanine + ATP + UDP-N-acetylmuramate -> ADP + H+ + Phosphate + UDP-N-acetylmuramoyl-L-alanine  (cytosol)
   Genes: k141_42_42

37. UDP-N-acetylmuramoyl-L-alanyl-D-glutamate synthetase, EC 6.3.2.9
   ATP + D-Glutamate + UDP-N-acetylmuramoyl-L-alanine -> ADP + H+ + Phosphate + UDP-N-acetylmuramoyl-L-alanyl-D-glutamate  (cytosol)
   Genes: k141_43_130

38. UDP-N-acetylmuramoyl-L-alanyl-D-glutamyl-meso-2,6-diaminopimelate synthetase, EC 6.3.2.13
   Meso-2,6-Diaminoheptanedioate + ATP + UDP-N-acetylmuramoyl-L-alanyl-D-glutamate -> ADP + H+ + Phosphate + UDP-N-acetylmuramoyl-L-alanyl-D-gamma-glutamyl-meso-2,6-diaminopimelate  (cytosol)
   Genes: k141_43_132

39. UTP-glucose-1-phosphate uridylyltransferase (irreversible), EC 2.7.7.64, 2.7.7.9
   D-Glucose 1-phosphate + H+ + UTP -> Diphosphate + UDPglucose  (cytosol)
   Genes: k141_65_1

40. Glutamine-fructose-6-phosphate transaminase, EC 2.6.1.16
   D-Fructose 6-phosphate + L-Glutamine -> D-Glucosamine 6-phosphate + L-Glutamate  (cytosol)
   Genes: k141_73_18

41. Phosphoglucosamine mutase, EC 5.4.2.10
   D-Glucosamine 1-phosphate <-> D-Glucosamine 6-phosphate  (cytosol)
   Genes: k141_73_22 or k141_75_85

42. Glutamate racemase, EC 5.1.1.3
   D-Glutamate <-> L-Glutamate  (cytosol)
   Genes: k141_49_173

43. Mannose-1-phosphate guanylyltransferase (GDP), EC 2.7.7.22
   GDP + H+ + D-Mannose 1-phosphate -> GDP-D-mannose + Phosphate  (cytosol)
   Genes: k141_36_12 or k141_65_1

44. Myo-inositol 1-phosphatase, EC 3.1.3.25
   H2O + 1D-myo-Inositol 1-phosphate -> Myo-Inositol + Phosphate  (cytosol)
   Genes: k141_12_34 or k141_73_19

45. Undecaprenyl-diphosphatase
   H2O + Undecaprenyl diphosphate -> H+ + Phosphate + Undecaprenyl phosphate  (cytosol)
   Genes: k141_42_161 or k141_42_56

46. Undecaprenyl-diphosphatase (periplasm)
   H2O + Undecaprenyl diphosphate -> H+ + Phosphate + Undecaprenyl phosphate  (extracellular space)
   Genes: k141_42_56

Genes: k141_51_10, k141_35_21, k141_61_32, k141_42_101, k141_75_61, k141_27_20, k141_14_33, k141_1_140, k141_73_73, k141_49_7, k141_65_1, k141_73_18, k141_49_173, k141_36_12, k141_12_34, k141_73_19, k141_43_131, k141_73_22, k141_75_85, k141_43_132, k141_57_99, k141_42_41, k141_43_130, k141_42_42, k141_69_58, k141_42_161, k141_42_56, k141_36_14